Purine metabolism in Acetobacter pasteurianus IFO 3283-22
Subsystem of Path2Models BMID000000141614, a genome-scale metabolic model of Acetobacter pasteurianus IFO 3283-22. It holds 66 reactions and 56 genes.
The model assigns no subsystems; reactions are grouped by the KEGG pathway of their KEGG reaction, so a group may be only a fragment of its pathway. Arrows are two-way because the pipeline did not curate directions.

1. ATP:pyruvate 2-O-phosphotransferase (MNXR4545_i), EC 2.7.1.40
   pyruvate + ATP <-> H(+) + ADP + phosphoenolpyruvate  (intracellular)
   Genes: APA22_06160 or APA22_19610

2. GTP:pyruvate 2-O-phosphotransferase (MNXR59149_i), EC 2.7.1.40
   H(+) + pyruvate + GTP <-> H(+) + GDP(2-) + phosphoenolpyruvate  (intracellular)
   Genes: APA22_06160 or APA22_19610

3. 2'-Deoxyguanosine 5'-diphosphate:oxidized-thioredoxin 2'-oxidoreductase (MNXR55888_i), EC 1.17.4.1
   thioredoxin + GDP(2-) <-> thioredoxin disulfide + H2O + dGDP  (intracellular)
   Genes: APA22_10600 or APA22_10610

4. ATP:dGMP phosphotransferase (MNXR55214_i), EC 2.7.4.12, 2.7.4.8
   dGDP + ADP <-> ATP + dGMP(2-)  (intracellular)
   Genes: APA22_06880

5. 2'-Deoxyguanosine 5'-triphosphate diphosphohydrolase (MNXR3894_i), EC 3.5.4.25, 3.6.1.-, 3.6.1.19, 3.6.1.23, 3.6.1.55, 3.6.1.56
   H2O + dGTP(3-) <-> H(+) + diphosphate(3-) + dGMP(2-)  (intracellular)
   Genes: APA22_00620

6. 5-phosphoribosylamine:diphosphate phospho-alpha-D-ribosyltransferase (glutamate-amidating) (MNXR55597_i), EC 2.4.2.14
   H2O + L-glutamine zwitterion + 5-phosphoribosyl diphosphate <-> diphosphate(3-) + 5-phosphonato-D-ribosylaminium(1-) + L-glutamate  (intracellular)
   Genes: APA22_24520

7. Xanthosine-5'-phosphate:L-glutamine amido-ligase (AMP-forming) (MNXR32727_i), EC 6.3.4.1, 6.3.5.2
   H2O + 5'-xanthylate(2-) + ATP + L-glutamine zwitterion <-> 2 H(+) + diphosphate(3-) + GMP(3-) + AMP + L-glutamate  (intracellular)
   Genes: APA22_22710

8. 5'-Phosphoribosylformylglycinamide:L-glutamine amido-ligase (ADP-forming) (MNXR55855_i), EC 6.3.5.3
   H2O + ATP + L-glutamine zwitterion + N(2)-formyl-N(1)-(5-phospho-D-ribosyl)glycinamide(2-) <-> H(+) + 2-(Formamido)-N1-(5-prime-phosphoribosyl)acetamidine + ADP + L-glutamate + phosphate  (intracellular)
   Genes: APA22_12020 or APA22_12030 or APA22_12050

9. 2-(Formamido)-N1-(5-phosphoribosyl)acetamidine cyclo-ligase (ADP-forming) (MNXR55853_i), EC 6.3.3.1
   H(+) + ATP + 2-(Formamido)-N1-(5-prime-phosphoribosyl)acetamidine <-> H(+) + 5-amino-1-(5-phosphonato-D-ribosyl)imidazol-3-ium + ADP + phosphate  (intracellular)
   Genes: APA22_08780

10. 5-amino-1-(5-phospho-D-ribosyl)imidazole:carbon-dioxide ligase (ADP-forming) (MNXR590_i), EC 6.3.4.18
   2 H(+) + 5-carboxylatoamino-1-(5-O-phosphonato-D-ribosyl)imidazole(3-) + ADP + phosphate <-> ATP + 5-amino-1-(5-phosphonato-D-ribosyl)imidazol-3-ium + bicarbonate  (intracellular)
   Genes: APA22_10480

11. Xanthosine-5'-phosphate:ammonia ligase (AMP-forming) (MNXR2788_i), EC 6.3.4.1, 6.3.5.2
   2 H(+) + diphosphate(3-) + GMP(3-) + AMP <-> NH4(+) + 5'-xanthylate(2-) + ATP  (intracellular)
   Genes: APA22_22710

12. allantoate amidinohydrolase (decarboxylating) (MNXR56553_i), EC 3.5.3.9
   2 H(+) + H2O + allantoate <-> CO(2) + NH4(+) + (S)-2-ureidoglycine  (intracellular)
   Genes: APA22_12830

13. Urea amidohydrolase (MNXR5297_i), EC 3.5.1.5
   2 H(+) + urea + H2O <-> CO(2) + 2 NH4(+)  (intracellular)
   Genes: APA22_23440 or APA22_23450 or APA22_23460

14. 2-oxo-4-hydroxy-4-carboxy-5-ureidoimidazoline decarboxylase (MNXR60197_i), EC 4.1.1.-, 4.1.1.n1
   H(+) + 5-hydroxy-2-oxo-4-ureido-2,5-dihydro-1H-imidazole-5-carboxylate <-> CO(2) + Allantoin  (intracellular)
   Genes: APA22_12930

15. Guanine aminohydrolase (MNXR2844_i), EC 3.5.4.3
   H(+) + H2O + guanine <-> NH4(+) + 9H-xanthine  (intracellular)
   Genes: APA22_12970

16. hypoxanthine:NAD+ oxidoreductase (MNXR3054_i), EC 1.1.1.204, 1.17.1.4
   H2O + hypoxanthine + NAD(+) <-> H(+) + NADH(2-) + 9H-xanthine  (intracellular)
   Genes: APA22_12890 or APA22_12900

17. IMP:NAD+ oxidoreductase (MNXR3100_i), EC 1.1.1.205
   H(+) + NADH(2-) + 5'-xanthylate(2-) <-> IMP(2-) + H2O + NAD(+)  (intracellular)
   Genes: APA22_15080

18. IMP:L-aspartate ligase (GDP-forming) (MNXR54990_i), EC 6.3.4.4
   H(+) + IMP(2-) + L-aspartate(1-) + GTP <-> 2 H(+) + GDP(2-) + N(6)-(1,2-dicarboxylatoethyl)-AMP(4-) + phosphate  (intracellular)
   Genes: APA22_03160

19. N6-(1,2-dicarboxyethyl)AMP AMP-lyase (fumarate-forming) (MNXR514_i), EC 4.3.2.2
   AMP + fumarate(2-) <-> N(6)-(1,2-dicarboxylatoethyl)-AMP(4-)  (intracellular)
   Genes: APA22_12070

20. ATP:GMP phosphotransferase (MNXR55568_i), EC 2.7.4.8
   H(+) + GMP(3-) + ATP <-> GDP(2-) + ADP  (intracellular)
   Genes: APA22_06880

21. polyribonucleotide:phosphate guanylyltransferase (MNXR59154_i), EC 2.7.7.8
   A 3'-phosphopolynucleotide + phosphate <-> GDP(2-) + A 3'-phosphopolynucleotide  (intracellular)
   Genes: APA22_24350

22. polyribonucleotide:phosphate adenylyltransferase (MNXR59152_i), EC 2.7.7.8
   A 3'-phosphopolynucleotide + phosphate <-> A 3'-phosphopolynucleotide + ADP  (intracellular)
   Genes: APA22_24350

23. ATP:polynucleotide adenylyltransferase (MNXR59150_i), EC 2.7.7.19, 2.7.7.48, 2.7.7.6
   ATP + A 3'-phosphopolynucleotide <-> diphosphate(3-) + A 3'-phosphopolynucleotide  (intracellular)
   Genes: APA22_06440 or APA22_09270 or APA22_09280 or APA22_09550

24. GTP:RNA guanylyltransferase (DNA-directed) (MNXR59156_i), EC 2.7.7.48, 2.7.7.6
   A 3'-phosphopolynucleotide + GTP <-> diphosphate(3-) + A 3'-phosphopolynucleotide  (intracellular)
   Genes: APA22_06440 or APA22_09270 or APA22_09280 or APA22_09550

25. Deoxyadenosine 5'-triphosphate:DNA deoxynucleotidyltransferase (DNA-directed) (MNXR14582_i), EC 2.7.7.7
   diphosphate(3-) + DNA <-> dATP + DNA  (intracellular)
   Genes: APA22_00520 or APA22_07220 or APA22_08710 or APA22_11460 or APA22_12310 or APA22_19490 or APA22_21430 or APA22_25500

26. ATP:dADP phosphotransferase (MNXR55765_i), EC 2.7.4.6
   ATP + dADP <-> dATP + ADP  (intracellular)
   Genes: APA22_19610 or APA22_06160

27. dATP:pyruvate 2-O-phosphotransferase (MNXR59224_i), EC 2.7.1.40
   pyruvate + dATP <-> H(+) + dADP + phosphoenolpyruvate  (intracellular)
   Genes: APA22_06160 or APA22_19610

28. 2'-Deoxyadenosine 5'-diphosphate:oxidized-thioredoxin 2'-oxidoreductase (MNXR55886_i), EC 1.17.4.1
   thioredoxin + ADP <-> thioredoxin disulfide + H2O + dADP  (intracellular)
   Genes: APA22_10600 or APA22_10610

29. ATP:dAMP phosphotransferase (MNXR55198_i), EC 2.7.4.11, 2.7.4.3
   dADP + ADP <-> ATP + dAMP  (intracellular)
   Genes: APA22_09520

30. dGTP:pyruvate 2-O-phosphotransferase (MNXR59293_i), EC 2.7.1.40
   pyruvate + dGTP(3-) <-> H(+) + dGDP + phosphoenolpyruvate  (intracellular)
   Genes: APA22_06160 or APA22_19610

31. ATP:dGDP phosphotransferase (MNXR55762_i), EC 2.7.4.6
   H(+) + ATP + dGDP <-> dGTP(3-) + ADP  (intracellular)
   Genes: APA22_19610 or APA22_06160

32. Deoxyguanosine 5'-triphosphate:DNA deoxynucleotidyltransferase (DNA-directed) (MNXR14583_i), EC 2.7.7.7
   diphosphate(3-) + DNA <-> dGTP(3-) + DNA  (intracellular)
   Genes: APA22_00520 or APA22_07220 or APA22_08710 or APA22_11460 or APA22_12310 or APA22_19490 or APA22_21430 or APA22_25500

33. dGTP triphosphohydrolase (MNXR3905_i), EC 3.1.5.1
   H2O + dGTP(3-) <-> H(+) + triphosphate(4-) + 2'-deoxyguanosine  (intracellular)
   Genes: APA22_21190

34. AMP:diphosphate phospho-D-ribosyltransferase (MNXR54984_i), EC 2.4.2.7, 2.4.2.8
   adenine + 5-phosphoribosyl diphosphate <-> diphosphate(3-) + AMP  (intracellular)
   Genes: APA22_00820

35. ATP:sulfate adenylyltransferase (MNXR4764_i), EC 2.7.7.4
   H(+) + ATP + sulfate <-> diphosphate(3-) + adenosine 5'-phosphosulfate  (intracellular)
   Genes: APA22_11620 or APA22_11630

36. ATP:adenylylsulfate 3'-phosphotransferase (MNXR513_i), EC 2.7.1.25
   H(+) + 3'-phosphoadenosine-5'-phosphosulfate + ADP <-> adenosine 5'-phosphosulfate + ATP  (intracellular)
   Genes: APA22_11630 or APA22_07200

37. Inosine 5'-triphosphate pyrophosphohydrolase (MNXR3904_i), EC 3.6.1.-, 3.6.1.19, 3.6.1.8
   H2O + ITP(3-) <-> H(+) + diphosphate(3-) + IMP(2-)  (intracellular)
   Genes: APA22_03320 or APA22_00620

38. IMP 1,2-hydrolase (decyclizing) (MNXR3099_i), EC 2.1.2.3, 3.5.4.10
   IMP(2-) + H2O <-> 5-formamido-1-(5-phospho-D-ribosyl)imidazole-4-carboxamide(2-)  (intracellular)
   Genes: APA22_02950

39. 10-Formyltetrahydrofolate:5'-phosphoribosyl-5-amino-4-imidazolecarboxamide formyltransferase (MNXR588_i), EC 2.1.2.3
   10-formyltetrahydrofolate(2-) + 5-amino-1-(5-phospho-D-ribosyl)imidazole-4-carboxamide(2-) <-> 5-formamido-1-(5-phospho-D-ribosyl)imidazole-4-carboxamide(2-) + (6S)-5,6,7,8-tetrahydrofolate  (intracellular)
   Genes: APA22_02950 or APA22_08770

40. 5-formaminoimidazole-4-carboxamide-1-beta-D-ribofuranosyl 5'-monophosphate synthetase (MNXR589_i), EC 6.3.4.-
   ATP + 5-amino-1-(5-phospho-D-ribosyl)imidazole-4-carboxamide(2-) + formate <-> 5-formamido-1-(5-phospho-D-ribosyl)imidazole-4-carboxamide(2-) + ADP + phosphate  (intracellular)
   Genes: APA22_02950

41. 10-Formyltetrahydrofolate:5'-phosphoribosylglycinamide formyltransferase (MNXR2551_i), EC 2.1.2.2
   H(+) + N(2)-formyl-N(1)-(5-phospho-D-ribosyl)glycinamide(2-) + (6S)-5,6,7,8-tetrahydrofolate <-> 10-formyltetrahydrofolate(2-) + N(1)-(5-phospho-D-ribosyl)glycinamide(1-)  (intracellular)
   Genes: APA22_08770 or APA22_02950

42. 5-Phospho-D-ribosylamine:glycine ligase (ADP-forming) (MNXR4421_i), EC 6.3.4.13
   H(+) + N(1)-(5-phospho-D-ribosyl)glycinamide(1-) + ADP + phosphate <-> glycine + ATP + 5-phosphonato-D-ribosylaminium(1-)  (intracellular)
   Genes: APA22_00190

43. GTP diphosphohydrolase (diphosphate-forming) (MNXR3897_i), EC 3.5.4.25, 3.6.1.19, 3.6.1.55, 3.6.1.8, 3.6.1.9
   H2O + GTP <-> H(+) + diphosphate(3-) + GMP(3-)  (intracellular)
   Genes: APA22_03320 or APA22_00620

44. GMP:diphosphate 5-phospho-alpha-D-ribosyltransferase (MNXR55611_i), EC 2.4.2.22, 2.4.2.7, 2.4.2.8
   guanine + 5-phosphoribosyl diphosphate <-> diphosphate(3-) + GMP(3-)  (intracellular)
   Genes: APA22_17640 or APA22_00820

45. XTP pyrophosphohydrolase (MNXR3896_i), EC 3.6.1.-, 3.6.1.19
   H(+) + diphosphate(3-) + 5'-xanthylate(2-) <-> XTP(3-) + H2O  (intracellular)
   Genes: APA22_00620

46. XMP:pyrophosphate phosphoribosyltransferase (MNXR56050_i), EC 2.4.2.22, 2.4.2.8
   9H-xanthine + 5-phosphoribosyl diphosphate <-> diphosphate(3-) + 5'-xanthylate(2-)  (intracellular)
   Genes: APA22_17640

47. ATP diphosphohydrolase (diphosphate-forming) (MNXR3901_i), EC 3.6.1.8, 6.5.1.1, 6.5.1.3
   H2O + ATP <-> H(+) + diphosphate(3-) + AMP  (intracellular)
   Genes: APA22_03320

48. 2'-Deoxyinosine-5'-triphosphate pyrophosphohydrolase (MNXR55792_i), EC 3.6.1.-, 3.6.1.19
   dITP + H2O <-> H(+) + diphosphate(3-) + dIMP  (intracellular)
   Genes: APA22_00620

49. 1-(5'-Phosphoribosyl)-5-amino-4-imidazolecarboxamide:pyrophosphate phosphoribosyltransferase (MNXR54985_i), EC 2.4.2.7
   5-phosphoribosyl diphosphate + 5-amino-4-imidazolecarboxyamide <-> diphosphate(3-) + 5-amino-1-(5-phospho-D-ribosyl)imidazole-4-carboxamide(2-)  (intracellular)
   Genes: APA22_00820

50. 1-(5'-Phosphoribosyl)-5-amino-4-(N-succinocarboxamide)-imidazole AMP-lyase (MNXR515_i), EC 4.3.2.2
   (2S)-2-[5-amino-1-(5-O-phosphonato-beta-D-ribosyl)imidazole-4-carboxamido]succinate <-> 5-amino-1-(5-phospho-D-ribosyl)imidazole-4-carboxamide(2-) + fumarate(2-)  (intracellular)
   Genes: APA22_12070

51. ATP:GDP phosphotransferase (MNXR55757_i), EC 2.7.4.6, 2.7.4.8
   H(+) + GTP + ADP <-> ATP + GDP(2-)  (intracellular)
   Genes: APA22_19610 or APA22_06160

52. xanthine:NAD+ oxidoreductase (MNXR5348_i), EC 1.1.1.204, 1.17.1.4
   H(+) + NADH(2-) + 7,9-dihydro-1H-purine-2,6,8(3H)-trione <-> 9H-xanthine + H2O + NAD(+)  (intracellular)
   Genes: APA22_12890 or APA22_12900

53. Hypoxanthine:oxygen oxidoreductase (MNXR5351_i), EC 1.17.1.4, 1.17.3.2, 1.2.3.11
   H2O + hypoxanthine + dioxygen <-> 9H-xanthine + hydrogen peroxide  (intracellular)
   Genes: APA22_12890 or APA22_12900

54. Xanthine:oxygen oxidoreductase (MNXR5352_i), EC 1.17.3.2
   hydrogen peroxide + 7,9-dihydro-1H-purine-2,6,8(3H)-trione <-> 9H-xanthine + H2O + dioxygen  (intracellular)
   Genes: APA22_12890 or APA22_12900

55. ATP:D-ribose-5-phosphate diphosphotransferase (MNXR55861_i), EC 2.7.6.1
   H(+) + AMP + 5-phosphoribosyl diphosphate <-> ATP + D-ribose 5-phosphate  (intracellular)
   Genes: APA22_04120

56. D-Ribose 1,5-phosphomutase (MNXR55844_i), EC 5.4.2.2, 5.4.2.7
   alpha-D-ribose 1-phosphate(2-) <-> D-ribose 5-phosphate  (intracellular)
   Genes: APA22_15810

57. 1-(5-Phosphoribosyl)-5-amino-4-carboxyimidazole:L-aspartate ligase (ADP-forming) (MNXR4425_i), EC 6.3.2.6
   H(+) + (2S)-2-[5-amino-1-(5-O-phosphonato-beta-D-ribosyl)imidazole-4-carboxamido]succinate + ADP + phosphate <-> ATP + L-aspartate(1-) + 5-amino-1-(5-phosphonato-D-ribosyl)imidazole-4-carboxylate  (intracellular)
   Genes: APA22_12060

58. 5-carboxyamino-1-(5-phospho-D-ribosyl)imidazole carboxymutase (MNXR591_i), EC 5.4.99.18
   5-amino-1-(5-phosphonato-D-ribosyl)imidazole-4-carboxylate <-> 5-carboxylatoamino-1-(5-O-phosphonato-D-ribosyl)imidazole(3-)  (intracellular)
   Genes: APA22_10490

59. ATP:ADP phosphatransferase (MNXR883_i), EC 2.4.2.12, 2.7.4.6, 3.6.4.10
   ATP + ADP <-> ATP + ADP  (intracellular)
   Genes: APA22_19610 or APA22_06160

60. ATP:AMP phosphotransferase (MNXR479_i), EC 2.7.4.3
   AMP + ATP <-> 2 ADP  (intracellular)
   Genes: APA22_09520

61. ATP:IDP phosphotransferase (MNXR55766_i), EC 2.7.4.6
   H(+) + ATP + IDP <-> ITP(3-) + ADP  (intracellular)
   Genes: APA22_19610

62. 5-hydroxyisourate amidohydrolase (MNXR8375_i), EC 3.5.2.17
   H(+) + 5-hydroxy-2-oxo-4-ureido-2,5-dihydro-1H-imidazole-5-carboxylate <-> 5-hydroxyisouric acid + H2O  (intracellular)
   Genes: APA22_12920

63. guanosine 3'-diphosphate 5'-triphosphate 5'-phosphohydrolase (MNXR55609_i), EC 3.6.1.11, 3.6.1.40
   2 H(+) + guanosine 3',5'-bis(diphosphate) + phosphate <-> H(+) + guanosine 3'-diphosphate 5'-triphosphate + H2O  (intracellular)
   Genes: APA22_08810 or APA22_14880

64. ATP:GTP 3'-diphosphotransferase (MNXR55610_i), EC 2.7.6.5
   H(+) + AMP + guanosine 3'-diphosphate 5'-triphosphate <-> ATP + GTP  (intracellular)
   Genes: APA22_06450

65. ATP phosphohydrolase (MNXR892_i), EC 3.6.3.6
   H2O + ATP <-> H(+) + ADP + phosphate  (intracellular)
   Genes: APA22_03320

66. ATP:dIDP phosphotransferase (MNXR55758_i), EC 2.7.4.6
   dIDP + ATP <-> dITP + ADP  (intracellular)
   Genes: APA22_19610